One subsystem of Model Exported from COBRA Toolbox (hongzhonglu/yeast_GEM_multi_omics_analysis), a genome-scale metabolic model of Saccharomyces cerevisiae S288C: 10 reactions and 20 genes.

1. hydrogen peroxide reductase (thioredoxin)
   H+ + hydrogen peroxide + TRX1 -> 2 H2O + TRX1 disulphide  (cytoplasm)
   Genes: (TRX2 [YGR209C] and AHP1 [YLR109W]) or (TRX1 [YLR043C] and AHP1 [YLR109W])
   Note: MetaNetX ID curated (PR #220) | model.S(608,437) curated (PR #222)

2. thioredoxin reductase (NADPH)
   NADPH + TRX1 disulphide -> NADP(+) + TRX1  (cytoplasm)
   Genes: (TRR1 [YDR353W] and TRX2 [YGR209C]) or (TRR1 [YDR353W] and TRX1 [YLR043C]) or TRR1 [YDR353W]
   Note: alternative MetaNetX ID MNXR137353 (PR #220) | model.S(601,796) curated (PR #222)

3. Cys-Gly metallodipeptidase DUG1 (EC 3.4.13.-) (Deficient in utilization of glutathione protein 1) (GSH degradosomal complex subunit DUG1)
   H2O + R-S-Cysteinylglycine <-> L-glycine + S-Substituted L-cysteine  (cytoplasm)
   Genes: DUG1 [YFR044C]
   Note: added after new annotation (PR #142)

4. glutathione synthetase
   ATP + L-gamma-glutamyl-L-cysteine + L-glycine -> ADP + glutathione + H+ + phosphate  (cytoplasm)
   Genes: GSH2 [YOL049W]

5. glutathione peridoxase
   2 glutathione + hydrogen peroxide -> glutathione disulfide + 2 H2O  (cytoplasm)
   Genes: URE2 [YNL229C] or GPX2 [YBR244W] or GRX1 [YCL035C] or GRX2 [YDR513W] or HYR1 [YIR037W] or GPX1 [YKL026C]
   Note: rxnDirection curated (PR #227)

6. glutathione oxidoreductase
   glutathione disulfide + H+ + NADPH -> 2 glutathione + NADP(+)  (cytoplasm)
   Genes: (GRX1 [YCL035C] and GLR1 [YPL091W]) or (GRX3 [YDR098C] and GLR1 [YPL091W]) or (GRX2 [YDR513W] and GLR1 [YPL091W]) or (GRX4 [YER174C] and GLR1 [YPL091W])

7. (5-glutamyl)-peptide:amino-acid 5-glutamyltransferase
   glutathione + H2O -> L-cysteinylglycine + L-glutamate  (cytoplasm)
   Genes: DUG2 [YBR281C] and DUG3 [YNL191W]
   Note: added after new annotation (PR #142)

8. L-cysteinylglycine dipeptidase
   H2O + L-cysteinylglycine <-> L-cysteine + L-glycine  (cytoplasm)
   Genes: DUG1 [YFR044C]
   Note: added after new annotation (PR #142)

9. Glutathione-specific gamma-glutamylcyclotransferase (Gamma-GCG) (EC 4.3.2.-)
   glutathione -> L-cysteinylglycine + 5-oxo-L-proline  (cytoplasm)
   Genes: GCG1 [YER163C]
   Note: added after new annotation (PR #142)

10. S-adenosylmethioninamine:cadaverine 3-aminopropyltransferase
   S-adenosylmethioninamine + cadaverine -> 5'-S-methyl-5'-thioadenosine + H+ + aminopropylcadaverine  (cytoplasm)
   Genes: SPE3 [YPR069C] or SPE4 [YLR146C]
   Note: New rxns from databases curation (PR #304)

Genes: GRX1, GLR1, GRX3, GRX2, GRX4, URE2, GPX2, HYR1, GPX1, GSH2, TRX2, AHP1, TRX1, TRR1, DUG2, DUG3, GCG1, DUG1, SPE3, SPE4

Subsystem: Glutathione metabolism